ATP-driven transport in an organism or community that the file does not name
Subsystem of iCZ870_MM (zhangxinyuya/ecCZ870), a genome-scale metabolic model of an organism or community that the file does not name. It holds 3 reactions and 3 genes.
The model file names no subsystems; reactions are grouped by the subsystem or pathway that their identifiers have in BiGG, VMH, KEGG or MetaCyc, so a group may be only a fragment of its pathway.

1. ATP phosphohydrolase (polar-amino-acid-importing) (rxn05151_c), EC 3.6.3.21
   H2O [cytosol] + ATP [cytosol] + L-Lysine [extracellular] → ADP [cytosol] + Phosphate [cytosol] + L-Lysine [cytosol] + H+ [cytosol]
   Genes: CEY17_RS05470

2. ATP phosphohydrolase (polar-amino-acid-importing) (rxn05169_c), EC 3.6.3.21
   H2O [cytosol] + ATP [cytosol] + L-Threonine [extracellular] → ADP [cytosol] + Phosphate [cytosol] + H+ [cytosol] + L-Threonine [cytosol]
   Genes: CEY17_RS07175 and CEY17_RS07180

3. L-asparagine transport via ABC system (periplasm) (rxn08160_c), EC 3.6.3.21
   H2O [cytosol] + ATP [cytosol] + L-Asparagine [extracellular] → ADP [cytosol] + Phosphate [cytosol] + H+ [cytosol] + L-Asparagine [cytosol]
   Genes: CEY17_RS07175 and CEY17_RS07180

Genes: CEY17_RS05470, CEY17_RS07175, CEY17_RS07180